One subsystem of iND750_with_groups (cnapy-org/metabolic-pathway-maps), a genome-scale metabolic model of Saccharomyces cerevisiae S288C: 14 reactions and 14 genes.

1. Aminobutyraldehyde dehydrogenase  mitochondrial, EC 1.2.1.-, 1.2.1.19, 1.2.1.3
   4-Aminobutanal + H2O + NAD+ => NADH + 2 H+ + 4-Aminobutanoate  (mitochondria)
   Genes: ALD4 or ALD5

2. Lactaldehyde dehydrogenase, mitochondrial, EC 1.2.1.22
   L-Lactaldehyde + H2O + NAD+ <=> NADH + 2 H+ + L-Lactate  (mitochondria)
   Genes: ALD5

3. Peptide alpha N acetyltransferase, EC 2.3.1.88
   Acetyl-CoA + Peptide => Nalpha Acetylpeptide + H+ + CoA  (cytosol)
   Genes: NAT1 or NAT2

4. N acetylputrescine oxygen oxireductase  deaminating, EC 1.4.3.4
   N Acetylputrescine + H2O + O2 => Hydrogen peroxide + Ammonium + N4 Acetylaminobutanal  (cytosol)

5. N4 AcetylaminobutanalNAD oxidoreductase, EC 1.2.1.3
   H2O + NAD+ + N4 Acetylaminobutanal => 4 Acetamidobutanoate + 2 H+ + NADH  (cytosol)

6. 4 acetamidobutyrate deacetylase, EC 3.5.1.63
   H2O + 4 Acetamidobutanoate => Acetate + 4-Aminobutanoate  (cytosol)

7. Nitrilase, EC 3.5.5.1
   2 H2O + Alpha Aminopropiononitrile => L-Alanine + Ammonium  (cytosol)
   Genes: NIT2 or NIT3

8. G glutamyltransferase, EC 2.3.2.2
   Reduced glutathione + L-Alanine => Cys-Gly + 5 L Glutamyl L alanine  (cytosol)
   Genes: ECM38

9. Nitrilase, EC 3.5.5.1
   2 H2O + Gamma Amino gamma cyanobutanoate => L-Glutamate + Ammonium  (cytosol)
   Genes: NIT3 or NIT2

10. Gamma-glutamylcysteine synthetase, EC 6.3.2.2
   L-Glutamate + L-Cysteine + ATP => Gamma-L-Glutamyl-L-cysteine + H+ + Phosphate + ADP  (cytosol)
   Genes: GSH1

11. Glutathione synthetase, EC 6.3.2.3
   Gamma-L-Glutamyl-L-cysteine + Glycine + ATP => ADP + Reduced glutathione + H+ + Phosphate  (cytosol)
   Genes: GSH2

12. Glutathione peridoxase, EC 1.11.1.9
   2 Reduced glutathione + Hydrogen peroxide <=> 2 H2O + Oxidized glutathione  (cytosol)
   Genes: GPX1 or GPX2 or HYR1

13. Glutathione oxidoreductase, EC 1.8.1.7
   Oxidized glutathione + NADPH + H+ => 2 Reduced glutathione + NADP+  (cytosol)
   Genes: GLR1

14. Glycylpeptide N tetradecanoyltransferase, EC 2.3.1.97
   Tetradecanoyl-CoA (n-C14:0CoA) + Glycylpeptide => CoA + N Tetradecanoylglycylpeptide  (cytosol)
   Genes: NMT1

Subsystem: Other Amino Acid Metabolism